Path2Models BMID000000141855: Reactions with no subsystem (part 3 of 4)
Organism: Streptococcus thermophilus (strain ATCC BAA-250 / LMG 18311)
458 reactions and 232 genes.

- protein polypeptide chain <=> a peptide in the intracellular. MNXR61742_i (EC 3.4.11.15, 3.4.11.20, 3.4.11.21, 3.4.11.3, 3.4.11.6, 3.4.18.1, 3.4.21.-, 3.4.21.1, 3.4.21.10, 3.4.21.100, 3.4.21.102, 3.4.21.103, 3.4.21.106, 3.4.21.107, 3.4.21.108, 3.4.21.109, 3.4.21.112, 3.4.21.117, 3.4.21.118, 3.4.21.12, 3.4.21.19, 3.4.21.2, 3.4.21.20, 3.4.21.25, 3.4.21.26, 3.4.21.3, 3.4.21.34, 3.4.21.35, 3.4.21.36, 3.4.21.37, 3.4.21.39, 3.4.21.4, 3.4.21.48, 3.4.21.49, 3.4.21.50, 3.4.21.53, 3.4.21.57, 3.4.21.59, 3.4.21.61, 3.4.21.62, 3.4.21.63, 3.4.21.64, 3.4.21.65, 3.4.21.66, 3.4.21.67, 3.4.21.70, 3.4.21.71, 3.4.21.76, 3.4.21.78, 3.4.21.79, 3.4.21.80, 3.4.21.81, 3.4.21.82, 3.4.21.90, 3.4.21.91, 3.4.21.92, 3.4.21.93, 3.4.21.94, 3.4.21.96, 3.4.21.97, 3.4.21.99, 3.4.22.1, 3.4.22.10, 3.4.22.15, 3.4.22.16, 3.4.22.2, 3.4.22.25, 3.4.22.27, 3.4.22.3, 3.4.22.30, 3.4.22.31, 3.4.22.32, 3.4.22.33, 3.4.22.34, 3.4.22.35, 3.4.22.37, 3.4.22.38, 3.4.22.39, 3.4.22.41, 3.4.22.42, 3.4.22.43, 3.4.22.44, 3.4.22.46, 3.4.22.47, 3.4.22.48, 3.4.22.50, 3.4.22.51, 3.4.22.52, 3.4.22.6, 3.4.22.67, 3.4.22.7, 3.4.22.8, 3.4.23.1, 3.4.23.12, 3.4.23.16, 3.4.23.18, 3.4.23.19, 3.4.23.2, 3.4.23.20, 3.4.23.21, 3.4.23.22, 3.4.23.23, 3.4.23.24, 3.4.23.25, 3.4.23.26, 3.4.23.28, 3.4.23.29, 3.4.23.3, 3.4.23.30, 3.4.23.31, 3.4.23.32, 3.4.23.34, 3.4.23.40, 3.4.23.41, 3.4.23.42, 3.4.23.44, 3.4.23.47, 3.4.23.49, 3.4.23.5, 3.4.24.1, 3.4.24.11, 3.4.24.12, 3.4.24.15, 3.4.24.17, 3.4.24.18, 3.4.24.20, 3.4.24.21, 3.4.24.22, 3.4.24.23, 3.4.24.24, 3.4.24.25, 3.4.24.26, 3.4.24.27, 3.4.24.28, 3.4.24.29, 3.4.24.30, 3.4.24.31, 3.4.24.33, 3.4.24.34, 3.4.24.35, 3.4.24.36, 3.4.24.37, 3.4.24.38, 3.4.24.39, 3.4.24.40, 3.4.24.41, 3.4.24.42, 3.4.24.43, 3.4.24.44, 3.4.24.45, 3.4.24.46, 3.4.24.47, 3.4.24.48, 3.4.24.49, 3.4.24.50, 3.4.24.51, 3.4.24.52, 3.4.24.53, 3.4.24.54, 3.4.24.6, 3.4.24.60, 3.4.24.61, 3.4.24.62, 3.4.24.63, 3.4.24.65, 3.4.24.66, 3.4.24.67, 3.4.24.69, 3.4.24.72, 3.4.24.73, 3.4.24.74, 3.4.24.78, 3.4.24.81, 3.4.24.83, 3.4.24.85, 3.4.25.1, 5.3.4.1), encoded by MetaCyc_GI6K_647_MONOMER or MetaCyc_GI6K_715_MONOMER or MetaCyc_GI6K_1594_MONOMER or MetaCyc_GI6K_1958_MONOMER or MetaCyc_GI6K_402_MONOMER or MetaCyc_GI6K_1834_MONOMER.
- H2O + protein polypeptide chain <=> a peptide in the intracellular. MNXR61807_i (EC 3.4.24.-, 3.4.24.55, 3.4.24.76, 3.4.24.77), encoded by MetaCyc_GI6K_715_MONOMER or MetaCyc_GI6K_1594_MONOMER or MetaCyc_GI6K_1958_MONOMER.
- a peptide + L-glutamate <=> a L-glutamyl peptide + H2O in the intracellular. MNXR61748_i (EC 3.4.11.7), encoded by MetaCyc_GI6K_1800_MONOMER.
- H2O + a peptide with a leader sequence <=> a leader sequence + a peptide in the intracellular. MNXR61786_i (EC 3.4.21.89), encoded by MetaCyc_GI6K_1117_MONOMER or MetaCyc_GI6K_1709_MONOMER.
- 2 H2O + CTP(3-) <=> H(+) + 2 H(+) + CMP + 2 phosphate in the intracellular. MNXR9881_i (EC 3.6.1.5), no gene assigned.
- ditrans,octacis-undecaprenyl phosphate + UDP-N-acetylmuramoyl-L-alanyl-γ-D-glutamyl-L-lysyl-D-alanine <=> N-acetylmuramoyl-L-alanyl-γ-D-glutamyl-L-lysyl- D-alanyl-diphosphoundecaprenol + UMP(2-) in the intracellular. MNXR37391_i (EC 2.7.8.13), encoded by MetaCyc_GI6K_1645_MONOMER.
- H(+) + N-acetylmuramoyl-L-alanyl-D-glutamyl-L-lysyl-D-alanine-diphosphoundecaprenyl-N-acetylglucosamine + UDP <=> N-acetylmuramoyl-L-alanyl-γ-D-glutamyl-L-lysyl- D-alanyl-diphosphoundecaprenol + UDP-N-acetyl-alpha-D-glucosamine(2-) in the intracellular. MNXR62354_i (EC 2.4.1.227), encoded by MetaCyc_GI6K_764_MONOMER.
- UDP-N-acetylmuramoyl-L-alanyl-gamma-D-glutamyl-L-lysyl-D-alanyl-D-alanine(3-) + ditrans,octacis-undecaprenyl phosphate <=> undecaprenyldiphosphonato-N-acetylmuramoyl-L-alanyl-D-gamma-glutamyl-L-lysyl-D-alanyl-D-alanine + UMP(2-) in the intracellular. MNXR36198_i (EC 2.7.8.13), encoded by MetaCyc_GI6K_1645_MONOMER.
- UMP(2-) + H2O <=> uridine + phosphate in the intracellular. RXN-14025, encoded by MetaCyc_GI6K_979_MONOMER.
- 4 H2O + 2 a peptidoglycan dimer (mycobacteria) <=> H(+) + a peptidoglycan with L,D cross-links (mycobacteria) + 4 D-alanine zwitterion + ω, mono-trans,octa-cis-decaprenyl diphosphate in the intracellular. MNXR21181_i, no gene assigned.
- D-alanine zwitterion + UDP-N-acetylmuramoyl-L-alanyl-D-glutamyl-meso-2,6-diaminoheptanedioate-D-alanine(4-) <=> UDP-N-acetylmuramoyl-L-alanyl-D-glutamyl-6-carboxy-L-lysyl-D-alanyl-D-alanine + H2O in the intracellular. UDP-N-acetylmuramoyl-L-alanyl-D-glutamyl-6-carboxy-L-lysyl-D-alanyl-D-alanine carboxypeptidase (EC 3.4.17.8), encoded by MetaCyc_GI6K_149_MONOMER. KEGG R08850.
- H(+) + a peptidoglycan with D,D cross-link (E. faecium) + 4 D-alanine zwitterion + Undecaprenyl diphosphate <=> 2 a peptidoglycan dimer (E. faeciums) + 3 H2O in the intracellular. MNXR62358_i (EC 3.4.16.4), encoded by MetaCyc_GI6K_149_MONOMER.
- H(+) + a peptidoglycan dimer (E. faeciums) + Undecaprenyl diphosphate <=> 2 N-acetylmuramoyl-L-alanyl-D-isoglutaminyl-N-(β-D-asparaginyl)-L-lysyl-D-alanyl-D-alanine-diphosphoundecaprenyl-N-acetylglucosamine in the intracellular. MNXR62357_i (EC 2.4.1.129), no gene assigned.
- H(+) + a peptidoglycan with D,D cross-link (S. aureus) + 4 D-alanine zwitterion + Undecaprenyl diphosphate <=> 2 a peptidoglycan dimer (S. aureus) + 3 H2O in the intracellular. MNXR62278_i (EC 3.4.16.4), encoded by MetaCyc_GI6K_149_MONOMER.
- D-alanine zwitterion + UDP-N-acetylmuramoyl-L-alanyl-γ-D-glutamyl-L-lysyl-D-alanine <=> UDP-N-acetylmuramoyl-L-alanyl-gamma-D-glutamyl-L-lysyl-D-alanyl-D-alanine(3-) + H2O in the intracellular. MNXR35070_i (EC 3.4.17.14), encoded by MetaCyc_GI6K_149_MONOMER.
- H(+) + UDP-N-acetylmuramoyl-L-alanyl-gamma-D-glutamyl-L-lysyl-D-alanyl-D-alanine(3-) + ADP + phosphate <=> ATP + D-alanyl-D-alanine + UDP-N-acetylmuramoyl-L-alanyl-D-gamma-glutamyl-L-lysine(3-) in the intracellular. MNXR26369_i (EC 6.3.2.10), encoded by MetaCyc_GI6K_1522_MONOMER.
- D-alanine zwitterion + a N-acetylglucosamine--N-acetylmuramyl-(tetrapeptide) pyrophosphoryl-undecaprenol <=> a lipid II + H2O in the intracellular. MNXR19851_i (EC 3.4.16.4), encoded by MetaCyc_GI6K_149_MONOMER.
- H(+) + a peptidoglycan tetramer with L,D cross-links (L-lys-D-Asn-L-Lys) + 4 D-alanine zwitterion + Undecaprenyl diphosphate <=> 2 a peptidoglycan dimer (tetrapeptide) + 3 H2O in the intracellular. MNXR62356_i (EC 3.4.16.-), no gene assigned.
- H(+) + a peptidoglycan dimer (meso-diaminopimelate containing) + Undecaprenyl diphosphate <=> 2 N-acetylmuramoyl-L-alanyl-D-glutamyl-meso-2,6-diaminopimelyl-D-alanyl-D-alanine-diphosphoundecaprenyl-N-acetylglucosamine in the intracellular. MNXR63920_i (EC 2.4.1.129), encoded by MetaCyc_GI6K_1646_MONOMER.
- a [lipoyl-carrier protein] N6-lipoyl-L-lysine + glycine cleavage system lipoyl carrier <=> a [glycine-cleavage complex H protein] N6-lipoyl-L-lysine + lipoylprotein in the intracellular. MNXR62752_i (EC 2.3.1.200), no gene assigned.
- AMP + a [glycine-cleavage complex H protein] N6-lipoyl-L-lysine <=> an apo glycine-cleavage complex H protein + lipoyl-AMP(1-) in the intracellular. MNXR62758_i (EC 2.7.7.63), encoded by MetaCyc_GI6K_1008_MONOMER.
- AMP + a [lipoyl-carrier protein] N6-lipoyl-L-lysine <=> lipoyl-AMP(1-) + lipoylprotein in the intracellular. MNXR63595_i (EC 2.7.7.63), encoded by MetaCyc_GI6K_1008_MONOMER.
- H2O + a [lipoyl-carrier protein] N6-lipoyl-L-lysine <=> lipoate + lipoylprotein in the intracellular. MNXR62751_i (EC 3.5.1.-), no gene assigned.
- H2O + 8-oxo-GTP <=> H(+) + diphosphate(3-) + 8-oxo-GMP in the intracellular. MNXR9934_i (EC 3.5.4.25, 3.6.1.-, 3.6.1.19, 3.6.1.55, 3.6.1.56), no gene assigned.
- H(+) + canavaninosuccinate + diphosphate(3-) + AMP <=> O-ureidohomoserine + ATP + L-aspartate(1-) in the intracellular. MNXR20784_i (EC 6.3.4.5), encoded by MetaCyc_GI6K_1762_MONOMER.
- carbamoyl phosphate(2-) + L-canaline <=> O-ureidohomoserine + phosphate in the intracellular. MNXR23556_i (EC 2.1.3.-), encoded by MetaCyc_GI6K_648_MONOMER.
- Dimethylallyl diphosphate + polynucleotide <=> diphosphate(3-) + a tRNA containing N6-dimethylallyladenosine in the intracellular. MNXR63935_i (EC 2.5.1.75), encoded by MetaCyc_GI6K_1151_MONOMER.
- 2-Amino-4-hydroxy-6-hydroxymethyl-7,8-dihydropteridine diphosphate + 4-(β-D-ribofuranosyl)aminobenzene-5'-phosphate <=> 2 H(+) + diphosphate(3-) + 7,8-H2pterin-6-yl-methyl-4-(β-D-ribofuranosyl)aminobenzene 5'-phosphate in the intracellular. MNXR55232_i, encoded by MetaCyc_GI6K_1489_MONOMER.
- a biotinylated [BCCP monomer] + diphosphate(3-) + AMP <=> a [biotin-carboxyl-carrier protein monomer] + ATP + biotin in the intracellular. MNXR20176_i (EC 6.3.4.15), encoded by MetaCyc_GI6K_1148_MONOMER.
- H(+) + N1-methylguanine745 in 23S rRNA + S-adenosyl-L-homocysteine <=> guanine745 in 23S rRNA + S-adenosyl-L-methionine in the intracellular. MNXR57397_i (EC 2.1.1.187), encoded by MetaCyc_GI6K_1791_MONOMER.
- S-adenosyl-L-homocysteine + a methylated methyl acceptor <=> S-adenosyl-L-methionine + a demethylated methyl acceptor in the intracellular. MNXR49698_i (EC 2.1.1.-), no gene assigned.
- H(+) + isobutyryl-CoA + FAD <=> H(+) + FADH2 + methylacrylyl-CoA in the intracellular. MNXR62024_i (EC 1.3.8.-), no gene assigned.
- H2O + methylacrylyl-CoA <=> 3-hydroxy-2-methylpropanoyl-CoA(4-) in the intracellular. MNXR62029_i (EC 4.2.1.17), encoded by MetaCyc_GI6K_435_MONOMER.
- H(+) + CoA + 3-hydroxy-2-isobutyrate <=> 3-hydroxy-2-methylpropanoyl-CoA(4-) + H2O in the intracellular. 3-Hydroxy-2-methylpropanoyl-CoA hydrolase (EC 3.1.2.4), encoded by MetaCyc_GI6K_435_MONOMER. KEGG R03352.
- 2 H2O + acetyl-CoA(4-) <=> 5 H(+) + CoA + glyoxylate in the intracellular. MNXR22522_i, no gene assigned.
- CoA + 2-methylacetoacetyl-CoA(4-) <=> acetyl-CoA(4-) + propanoyl-CoA in the intracellular. MNXR62028_i (EC 2.3.1.9), no gene assigned.
- H2O + oxaloacetate + propanoyl-CoA <=> H(+) + CoA + (2S,3S)-2-methylcitrate(3-) in the intracellular. MNXR61478_i (EC 2.3.3.5), encoded by MetaCyc_GI6K_1239_MONOMER.
- ATP + an N10-formyl-tetrahydrofolate + L-glutamate <=> ADP + an N10-formyl-tetrahydrofolate + phosphate in the intracellular. MNXR37110_i (EC 6.3.2.17), encoded by MetaCyc_GI6K_460_MONOMER or MetaCyc_GI6K_1492_MONOMER.
- a 5,10-methylene-tetrahydrofolate + ATP + L-glutamate <=> a 5,10-methylene-tetrahydrofolate + ADP + phosphate in the intracellular. MNXR37935_i (EC 6.3.2.17), encoded by MetaCyc_GI6K_460_MONOMER or MetaCyc_GI6K_1492_MONOMER.
- (6R)-5,10-methylenetetrahydrofolate + H2O <=> formaldehyde + (6S)-5,6,7,8-tetrahydrofolate in the intracellular. R09093, no gene assigned. KEGG R09093.
- (6S)-5,6,7,8-tetrahydrofolate + N-formylmethionyl-tRNA(fMet) <=> 10-formyltetrahydrofolate(2-) + L-methionyl-tRNA(fMet) in the intracellular. MNXR62026_i (EC 2.1.2.9), encoded by MetaCyc_GI6K_1383_MONOMER.
- pyruvate + an electron-transfer-related quinol <=> an electron-transfer-related quinone + (R)-lactate in the intracellular. MNXR49244_i (EC 1.1.5.-), no gene assigned.
- orotate + an electron-transfer-related quinol <=> (S)-dihydroorotate + an electron-transfer-related quinone in the intracellular. MNXR49242_i (EC 1.3.5.2), encoded by MetaCyc_GI6K_955_MONOMER.
- orotate + a menaquinol <=> (S)-dihydroorotate + a menaquinone in the intracellular. MNXR52443_i (EC 1.3.5.2), encoded by MetaCyc_GI6K_955_MONOMER.
- succinate(2-) + a menaquinone <=> a menaquinol + fumarate(2-) in the intracellular. MNXR52112_i (EC 1.3.5.4), no gene assigned.
- protoporphyrinogen(2-) + 3 a menaquinone <=> 3 a menaquinol + Protoporphyrin in the intracellular. MNXR63934_i (EC 1.3.5.3), no gene assigned.
- L-canavanine + fumarate(2-) <=> canavaninosuccinate in the intracellular. MNXR22505_i (EC 4.3.2.1), encoded by MetaCyc_GI6K_1761_MONOMER.
- (S)-dihydroorotate + L-glutamine residue <=> an ubiquinol + orotate in the intracellular. MNXR63948_i (EC 1.3.5.2, 1.3.99.11), encoded by MetaCyc_GI6K_955_MONOMER.
- ethanol + L-glutamine residue <=> an ubiquinol + acetaldehyde in the intracellular. MNXR62271_i (EC 1.1.5.5), encoded by MetaCyc_GI6K_887_MONOMER or MetaCyc_GI6K_888_MONOMER or MetaCyc_GI6K_889_MONOMER or MetaCyc_GI6K_940_MONOMER.
- 4-fluoro-L-threonine zwitterion + acetaldehyde <=> L-threonine zwitterion + fluoroacetaldehyde in the intracellular. fluoroacetaldehyde:L-threonine aldehydetransferase (EC 2.2.1.8), no gene assigned. KEGG R07247.
- 2 a biotinylated [BCCP monomer] <=> a biotinylated [BCCP dimer] in the intracellular. MNXR22800_i, no gene assigned.
- (5-hydroxyindol-3-yl)acetaldehyde + L-cysteine zwitterion <=> 5-hydroxyindole thiazolidine carboxylate + H2O in the intracellular. MNXR21031_i, no gene assigned.
- isocitrate(3-) <=> citrate in the intracellular. citrate hydroxymutase (EC 4.2.1.3), encoded by stu1268. KEGG R01324.
- (2S)-2-isopropylmalate(2-) <=> (2R,3S)-3-isopropylmalate(2-) in the intracellular. 3-isopropylmalate dehydratase (EC 4.2.1.33), encoded by stu1201 or stu1200 or MetaCyc_GI6K_1176_MONOMER or MetaCyc_GI6K_1177_MONOMER. KEGG R10170.
- a 16S rRNA pseudouridine516 <=> a 16S rRNA uridine516 in the intracellular. MNXR9196_i (EC 5.4.99.19), encoded by MetaCyc_GI6K_595_MONOMER or MetaCyc_GI6K_1450_MONOMER.
- single-stranded DNA <=> a short RNA Segment in the intracellular. MNXR63873_i (EC 2.7.7.-), encoded by MetaCyc_GI6K_1435_MONOMER.
- H(+) + guanosine 3',5'-bis(diphosphate) + AMP <=> ATP + GDP(2-) in the intracellular. MNXR55552_i (EC 2.7.6.5), encoded by MetaCyc_GI6K_1411_MONOMER.
- H2O + dGDP + an oxidized NrdH glutaredoxin-like protein <=> GDP(2-) + a reduced NrdH glutaredoxin-like protein in the intracellular. MNXR63988_i (EC 1.17.4.-), no gene assigned.
- CDP + an oxidized NrdH glutaredoxin-like protein <=> H2O + dCDP + a reduced NrdH glutaredoxin-like protein in the intracellular. MNXR62119_i (EC 1.17.4.-), no gene assigned.
- UDP + a reduced NrdH glutaredoxin-like protein <=> H2O + dUDP + an oxidized NrdH glutaredoxin-like protein in the intracellular. MNXR63986_i (EC 1.17.4.-), no gene assigned.
- H2O + dADP + an oxidized NrdH glutaredoxin-like protein <=> ADP + a reduced NrdH glutaredoxin-like protein in the intracellular. MNXR63987_i (EC 1.17.4.-), no gene assigned.
- a tRNA pseudouridine32 <=> a tRNA uridine32 in the intracellular. MNXR9193_i (EC 5.4.99.28), encoded by MetaCyc_GI6K_262_MONOMER or MetaCyc_GI6K_566_MONOMER or MetaCyc_GI6K_1409_MONOMER.
- a purine 2'-deoxyribonucleoside: + phosphate <=> purine nucleobase + 2-deoxy-alpha-D-ribose 1-phosphate(2-) in the intracellular. RXN-14029, encoded by MetaCyc_GI6K_1091_MONOMER or MetaCyc_GI6K_1095_MONOMER.
- purine ribonucleoside + phosphate <=> alpha-D-ribose 1-phosphate(2-) + purine nucleobase in the intracellular. MNXR37237_i (EC 2.4.2.1), encoded by MetaCyc_GI6K_1091_MONOMER or MetaCyc_GI6K_1095_MONOMER.
- purine ribonucleoside + arsenate(2-) <=> ribose-1-arsenate + purine nucleobase in the intracellular. MNXR37677_i (EC 2.4.2.1), encoded by MetaCyc_GI6K_1091_MONOMER or MetaCyc_GI6K_1095_MONOMER.
- a 23S rRNA pseudouridine2457 <=> a 23S rRNA uridine2457 in the intracellular. MNXR9197_i (EC 5.4.99.20), encoded by MetaCyc_GI6K_262_MONOMER or MetaCyc_GI6K_566_MONOMER or MetaCyc_GI6K_1409_MONOMER.
- a pseudouridine2605 in 23S rRNA <=> a 23S rRNA uridine2605 in the intracellular. MNXR9199_i (EC 5.4.99.22), encoded by MetaCyc_GI6K_262_MONOMER or MetaCyc_GI6K_312_MONOMER or MetaCyc_GI6K_566_MONOMER or MetaCyc_GI6K_1409_MONOMER.
- (6R)-5,10-methenyltetrahydrofolate + ADP + phosphate <=> (6S)-5-formyltetrahydrofolate(2-) + ATP in the intracellular. MNXR2316_i (EC 6.3.3.2), encoded by MetaCyc_GI6K_1786_MONOMER.
- a 23S rRNA pseudouridine955/2504/2580 <=> a 23S rRNA uridine955/2504/2580 in the intracellular. MNXR21745_i (EC 5.4.99.24), encoded by MetaCyc_GI6K_262_MONOMER or MetaCyc_GI6K_566_MONOMER or MetaCyc_GI6K_1409_MONOMER.
- a 23S rRNA pseudouridine2604 <=> a uridine2604 in 23S rRNA in the intracellular. MNXR9198_i (EC 5.4.99.21), encoded by MetaCyc_GI6K_262_MONOMER or MetaCyc_GI6K_566_MONOMER or MetaCyc_GI6K_1409_MONOMER.
- a 23S rRNA pseudouridine1911/1915/1917 <=> a 23S rRNA uridine1911/1915/1917 in the intracellular. MNXR21744_i (EC 5.4.99.23), encoded by MetaCyc_GI6K_262_MONOMER or MetaCyc_GI6K_566_MONOMER or MetaCyc_GI6K_1409_MONOMER.
- a cis-Δ3-decenoyl-[acp] <=> a trans-Δ2-decenoyl-[acp] in the intracellular. MNXR20037_i (EC 5.3.3.14), no gene assigned.
- H(+) + 2,4-dinitrophenyl-S-glutathione + Cl(-) <=> 1-chloro-2,4-dinitrobenzene + glutathione in the intracellular. MNXR61974_i (EC 2.5.1.18), encoded by MetaCyc_GI6K_779_MONOMER.
- glutathione + 4-hydroxynon-2-enal <=> 4-hydroxy-2-nonenal-glutathione conjugate in the intracellular. MNXR63158_i (EC 2.5.1.18), encoded by MetaCyc_GI6K_779_MONOMER.
- glutathione + RX <=> HX + a glutathione-toxin conjugate in the intracellular. MNXR20437_i (EC 2.5.1.18), encoded by MetaCyc_GI6K_779_MONOMER.
- 2 glutathione + an oxidized glutaredoxin <=> glutathione disulfide(2-) + a reduced glutaredoxin in the intracellular. MNXR20655_i (EC 1.8.4.-), no gene assigned.
- H2O + XLXG xyloglucan oligosaccharide <=> beta-D-galactose + XXXG xyloglucan oligosaccharide in the intracellular. MNXR22117_i (EC 3.2.1.23), encoded by MetaCyc_GI6K_1351_MONOMER.
- beta-D-galactose <=> alpha-D-galactose in the intracellular. MNXR8754_i (EC 5.1.3.3, 5.1.3.-), encoded by MetaCyc_GI6K_1353_MONOMER.
- H(+) + alpha-D-galactose 1-phosphate(2-) + ADP <=> ATP + alpha-D-galactose in the intracellular. MNXR20373_i (EC 2.7.1.6), encoded by MetaCyc_GI6K_1356_MONOMER.
- 2 H2O + XLLG xyloglucan oligosaccharide <=> 2 beta-D-galactose + XXXG xyloglucan oligosaccharide in the intracellular. MNXR22118_i (EC 3.2.1.23), encoded by MetaCyc_GI6K_1351_MONOMER.
- H2O + alpha-lactose <=> beta-D-glucose + beta-D-galactose in the intracellular. MNXR61892_i (EC 3.2.1.108, 3.2.1.23), encoded by MetaCyc_GI6K_1351_MONOMER.
- H2O + 3'-ketolactose <=> beta-D-glucose + 3-keto-beta-D-galactose in the intracellular. 3-Ketolactose galactohydrolase (EC 3.2.1.23), encoded by MetaCyc_GI6K_1351_MONOMER. KEGG R04783, R06144.
- beta-D-glucose + alpha-maltoheptaose <=> alpha-maltohexaose + beta-maltose in the intracellular. MNXR39733_i, encoded by MetaCyc_GI6K_1012_MONOMER.
- starch + H2O <=> glucose + beta-maltose in the intracellular. MNXR61672_i (EC 3.2.1.1), encoded by MetaCyc_GI6K_1488_MONOMER.
- beta-D-glucose + alpha-maltotetraose <=> alpha-maltotriose + beta-maltose in the intracellular. MNXR39730_i (EC 2.4.1.25), encoded by MetaCyc_GI6K_1012_MONOMER.
- linear maltodextrin + alpha-D-glucose <=> linear maltodextrin + beta-maltose in the intracellular. MNXR62566_i (EC 2.4.1.25), encoded by MetaCyc_GI6K_1012_MONOMER.
- linear maltodextrin + phosphate <=> linear maltodextrin + alpha-D-glucose 1-phosphate(2-) in the intracellular. 1,4-alpha-D-Glucan:orthophosphate alpha-D-glucosyltransferase (EC 2.4.1.1), encoded by MetaCyc_GI6K_710_MONOMER or MetaCyc_GI6K_1011_MONOMER. KEGG R01821, R06050.
- phosphate + alpha-D-glucose <=> alpha-D-glucose 1-phosphate(2-) + alpha-D-glucose in the intracellular. MNXR63885_i (EC 2.4.1.1), encoded by MetaCyc_GI6K_710_MONOMER or MetaCyc_GI6K_1011_MONOMER.
- a long-linear glucan + alpha-D-glucose <=> a short glucan in the intracellular. MNXR22483_i (EC 2.4.1.25), encoded by MetaCyc_GI6K_1012_MONOMER.
- H2O + a long-linear glucan <=> a short glucan in the intracellular. MNXR22480_i (EC 3.2.1.1), encoded by MetaCyc_GI6K_1488_MONOMER.
- H2O + alpha-D-glucose <=> alpha-maltopentaose + alpha-D-glucose in the intracellular. MNXR61869_i (EC 3.2.1.1), encoded by MetaCyc_GI6K_1488_MONOMER.
- H2O + alpha-D-glucose <=> alpha-maltohexaose + alpha-D-glucose in the intracellular. MNXR61734_i (EC 3.2.1.1, 3.2.1.98), encoded by MetaCyc_GI6K_1488_MONOMER.
- H2O + alpha-maltotriose <=> beta-maltose + alpha-D-glucose in the intracellular. MNXR39720_i (EC 3.2.1.20), no gene assigned.
- alpha-maltotetraose + alpha-D-glucose 1-phosphate(2-) <=> glycogen + phosphate in the intracellular. MNXR37145_i (EC 2.4.1.1), encoded by MetaCyc_GI6K_710_MONOMER or MetaCyc_GI6K_1011_MONOMER.
- limit dextrin + alpha-D-glucose 1-phosphate(2-) <=> glycogen + phosphate in the intracellular. MNXR61973_i (EC 2.4.1.1), encoded by MetaCyc_GI6K_710_MONOMER or MetaCyc_GI6K_1011_MONOMER.
- alpha-maltotriose + alpha-D-glucose 1-phosphate(2-) <=> alpha-maltotetraose + phosphate in the intracellular. MNXR39737_i (EC 2.4.1.1), encoded by MetaCyc_GI6K_710_MONOMER or MetaCyc_GI6K_1011_MONOMER.
- H2O + limit dextrin <=> alpha-maltotetraose + a debranched limit dextrin in the intracellular. MNXR63884_i (EC 3.2.1.33), no gene assigned.
- alpha-D-glucose 1-phosphate(2-) <=> a debranched limit dextrin + phosphate in the intracellular. MNXR37839_i (EC 2.4.1.1), encoded by MetaCyc_GI6K_710_MONOMER or MetaCyc_GI6K_1011_MONOMER.
- beta-D-glucose + a debranched limit dextrin <=> a limit dextrin with short branches + H2O in the intracellular. MNXR19762_i (EC 3.2.1.33), no gene assigned.
- limit dextrin <=> a limit dextrin with short branches in the intracellular. MNXR63669_i (EC 2.4.1.25), encoded by MetaCyc_GI6K_1012_MONOMER.
- a linear malto-oligosaccharide + phosphate <=> a linear malto-oligosaccharide + alpha-D-glucose 1-phosphate(2-) in the intracellular. MNXR37560_i (EC 2.4.1.1), encoded by MetaCyc_GI6K_710_MONOMER or MetaCyc_GI6K_1011_MONOMER.
- a long-linear glucan + phosphate <=> a long-linear glucan + alpha-D-glucose 1-phosphate(2-) in the intracellular. MNXR37629_i (EC 2.4.1.1), encoded by MetaCyc_GI6K_710_MONOMER or MetaCyc_GI6K_1011_MONOMER.
- beta-D-glucose 1-phosphate(2-) <=> alpha-D-glucose 1-phosphate(2-) in the intracellular. MNXR37313_i, no gene assigned.
- alpha-maltotriose + glucan <=> D-glucopyranose + glucan in the intracellular. MNXR62592_i (EC 2.4.1.25), encoded by MetaCyc_GI6K_1012_MONOMER.
- H2O + 6-phosphonato-beta-D-glucosyl-(1->4)-D-glucose(2-) <=> beta-D-glucose + beta-D-glucose 6-phosphate(2-) in the intracellular. MNXR61839_i (EC 3.2.1.86), encoded by MetaCyc_GI6K_1055_MONOMER or MetaCyc_GI6K_1056_MONOMER or MetaCyc_GI6K_1057_MONOMER or MetaCyc_GI6K_1058_MONOMER or MetaCyc_GI6K_1577_MONOMER or MetaCyc_GI6K_1578_MONOMER.
- beta-D-fructofuranose + beta-D-glucose 6-phosphate(2-) <=> sucrose 6(F)-phosphate(2-) + H2O in the intracellular. MNXR19759_i (EC 3.2.1.26), encoded by MetaCyc_GI6K_1678_MONOMER.
- H2O + methyl β-D-glucoside 6-phosphate <=> methanol + beta-D-glucose 6-phosphate(2-) in the intracellular. MNXR63976_i (EC 3.2.1.86), encoded by MetaCyc_GI6K_1055_MONOMER or MetaCyc_GI6K_1056_MONOMER or MetaCyc_GI6K_1057_MONOMER or MetaCyc_GI6K_1058_MONOMER or MetaCyc_GI6K_1577_MONOMER or MetaCyc_GI6K_1578_MONOMER.
- H2O + XXLG xyloglucan oligosaccharide <=> beta-D-galactose + XXXG xyloglucan oligosaccharide in the intracellular. MNXR22116_i (EC 3.2.1.23), encoded by MetaCyc_GI6K_1351_MONOMER.
- H2O + a beta-D-galactoside <=> beta-D-galactose + a non galactosylated galactose acceptor in the intracellular. MNXR61701_i (EC 3.2.1.23), encoded by MetaCyc_GI6K_1351_MONOMER.
- sn-glycerol 1-phosphate(2-) + a diacylglycerol prolipoprotein <=> a prolipoprotein + sn-glycerol 3-phosphate(2-) in the intracellular. MNXR63856_i, encoded by MetaCyc_GI6K_711_MONOMER.
- hexadecanedioyl-CoA: C37H60N7O19P3S + sn-glycerol 3-phosphate(2-) <=> CoA + 1-C16:0-DCA-2-LPA: C19H35O9P in the intracellular. RXN-13805, encoded by MetaCyc_GI6K_49_MONOMER or MetaCyc_GI6K_629_MONOMER.
- H(+) + ADP + 3-(3-sn-phosphatidyl)-sn-glycerol 1-phosphate <=> ATP + sn-glycerol 3-phosphate(2-) in the intracellular. MNXR63889_i, encoded by MetaCyc_GI6K_1499_MONOMER.
- alpha-lactose <=> beta-(1->6)-galactobiose in the intracellular. MNXR63914_i (EC 3.2.1.-), encoded by MetaCyc_GI6K_1351_MONOMER.
- peptidylproline (ω = 180) <=> peptidylproline (ω = 0) in the intracellular. MNXR49336_i (EC 5.2.1.8), encoded by MetaCyc_GI6K_559_MONOMER or MetaCyc_GI6K_672_MONOMER.
- S-methyl-5-thio-D-ribulose 1-phosphate(2-) <=> 1-methylthio-xylulose 5-phosphate: C6H11O7PS in the intracellular. RXN-14006, no gene assigned.
- H2O + 7H-purine <=> 2 H(+) + 8-hydroxypurine in the intracellular. MNXR23438_i, no gene assigned.
- H2O + 8-hydroxypurine <=> 6,8-dihydroxypurine in the intracellular. MNXR23439_i, no gene assigned.
- H2O + hypoxanthine <=> 6,8-dihydroxypurine in the intracellular. MNXR23436_i, no gene assigned.
- H2O + 6,8-dihydroxypurine <=> 4 H(+) + urate in the intracellular. MNXR63612_i, no gene assigned.
- starch + H2O <=> a large-branched glucan in the intracellular. MNXR22478_i (EC 3.2.1.1), encoded by MetaCyc_GI6K_1488_MONOMER.
- H2O + 3-trans,5-cis-tetradecadienoyl-CoA <=> H(+) + CoA + 3-trans,5-cis-tetradecadienoate in the intracellular. MNXR63918_i (EC 3.1.2.-), encoded by MetaCyc_GI6K_275_MONOMER or MetaCyc_GI6K_276_MONOMER.
- H2O + a 2,3,4-saturated fatty acyl CoA <=> H(+) + CoA + a 2,3,4-saturated fatty acid in the intracellular. MNXR64197_i (EC 3.1.2.2), no gene assigned.
- (S)-4,5-dihydroxypentane-2,3-dione <=> (2S,4S)-2-methyl-2,4-dihydroxydihydrofuran-3-one in the intracellular. MNXR20792_i, no gene assigned.
- H2O + (2S,4S)-2-methyl-2,4-dihydroxydihydrofuran-3-one <=> (2S,4S)-2-methyl-2,3,3,4-tetrahydroxytetrahydrofuran in the intracellular. MNXR20794_i, no gene assigned.
- H(+) + Fe(2+) + hydrogen peroxide <=> Fe(3+) + H2O + hydroxyl in the intracellular. MNXR62621_i, no gene assigned.
- H(+) + 8-oxo-GTP <=> GTP + hydroxyl in the intracellular. MNXR62371_i, no gene assigned.
- H(+) + 8-oxo-dGTP <=> dGTP(3-) + hydroxyl in the intracellular. MNXR62372_i, no gene assigned.
- 2 Fe(2+) + 2 dioxygen <=> 2 Fe(3+) + 2 superoxide in the intracellular. MNXR22215_i, no gene assigned.
- 2 H(+) + 2 superoxide <=> hydrogen peroxide + dioxygen in the intracellular. superoxide:superoxide oxidoreductase (EC 1.15.1.1), encoded by MetaCyc_GI6K_752_MONOMER. KEGG R00275.
- H2O + 4-coumaroyl-CoA <=> 3-(4-hydroxyphenyl)-3-hydroxy-propionyl-CoA in the intracellular. MNXR21330_i (EC 4.2.1.17), encoded by MetaCyc_GI6K_435_MONOMER.
- H2O + a trans-2-enoyl-CoA <=> a (3S)-3-hydroxyacyl-CoA in the intracellular. MNXR20333_i (EC 4.2.1.17, 4.2.1.74), encoded by MetaCyc_GI6K_435_MONOMER.
- a cis-2-enoyl-CoA + H2O <=> a (3R)-3-hydroxyacyl-CoA in the intracellular. MNXR22956_i (EC 4.2.1.17), encoded by MetaCyc_GI6K_435_MONOMER.
- DNA combined with exogenous DNA to form a recombinational junction <=> resolution of recombinational junction formation of two intact strands in the intracellular. MNXR19655_i (EC 3.1.22.4), encoded by MetaCyc_GI6K_1884_MONOMER.
- 3-methyladenine + a DNA containing a purinic site <=> a DNA with alkylated adenine + H2O in the intracellular. MNXR24216_i (EC 3.2.2.20), encoded by MetaCyc_GI6K_78_MONOMER.
- CMP + H2O <=> cytidine + phosphate in the intracellular. RXN-14026, encoded by MetaCyc_GI6K_979_MONOMER.
- acetoacetate + butanoyl-CoA <=> butyrate + acetoacetyl-CoA in the intracellular. MNXR61623_i (EC 2.8.3.9), no gene assigned.
- ADP + single-stranded DNA + phosphate <=> a supercoiled duplex DNA + ATP in the intracellular. MNXR63871_i, encoded by MetaCyc_GI6K_830_MONOMER or MetaCyc_GI6K_985_MONOMER or MetaCyc_GI6K_1668_MONOMER or MetaCyc_GI6K_1944_MONOMER.
- a DNA segment <=> a DNA segment in reverse orientation in the intracellular. MNXR24194_i (EC 5.99.1.-), encoded by MetaCyc_GI6K_80_MONOMER or MetaCyc_GI6K_139_MONOMER or MetaCyc_GI6K_1900_MONOMER.
- H2O + a protein-L-tyrosine phosphate <=> a [protein]-L-tyrosine + phosphate in the intracellular. MNXR20666_i (EC 3.1.3.48), encoded by MetaCyc_GI6K_1887_MONOMER.
- an AP(apurinic or apyrimidinic) site created by glycosylic bond cleavage <=> a damaged DNA (purine or pyrimidine) in the intracellular. MNXR24139_i (EC 3.2.2.23), encoded by MetaCyc_GI6K_665_MONOMER.
- ATP + double-stranded DNA <=> a negatively supercoiled DNA + ADP + phosphate in the intracellular. MNXR61838_i (EC 5.99.1.3), encoded by MetaCyc_GI6K_1251_MONOMER or MetaCyc_GI6K_1466_MONOMER or MetaCyc_GI6K_1744_MONOMER.
- a negatively supercoiled DNA <=> a relaxed DNA in the intracellular. MNXR20040_i (EC 5.99.1.2), encoded by MetaCyc_GI6K_630_MONOMER or MetaCyc_GI6K_631_MONOMER or MetaCyc_GI6K_1744_MONOMER or MetaCyc_GI6K_903_MONOMER.
- 3-trans,5-cis-tetradecadienoyl-CoA <=> 2-trans,5-cis-tetradecadienoyl-CoA in the intracellular. MNXR63919_i, no gene assigned.
- H2O + 2-trans,5-cis-tetradecadienoyl-CoA <=> 3-hydroxy-5-cis-tetradecenoyl-CoA in the intracellular. MNXR24269_i, no gene assigned.
- double-stranded DNA <=> a 5'-phosphooligonucleotide in the intracellular. MNXR63859_i (EC 3.1.11.5), encoded by MetaCyc_GI6K_1710_MONOMER.
- H(+) + ADP + beta-D-fructofuranose 6-phosphate(2-) <=> keto-D-fructose + ATP in the intracellular. MNXR37417_i (EC 2.7.1.4), encoded by MetaCyc_GI6K_1676_MONOMER.
- H2O + a tRNA precursor <=> mature tRNA + a single-stranded oligoribonucleotide in the intracellular. MNXR61653_i (EC 3.1.26.11), encoded by MetaCyc_GI6K_1200_MONOMER.
- a tRNA pseudouridine38-40 <=> a tRNA uridine38-40 in the intracellular. MNXR48354_i (EC 5.4.99.12), encoded by MetaCyc_GI6K_994_MONOMER or MetaCyc_GI6K_155_MONOMER.
- (S)-4,5-dihydroxypentane-2,3-dione <=> (2R,4S)-2-methyl-2,4-dihydroxydihydrofuran-3-one in the intracellular. MNXR62124_i, no gene assigned.
- H2O + (2R,4S)-2-methyl-2,4-dihydroxydihydrofuran-3-one <=> (2R,4S)-2-methyltetrahydrofuran-2,3,3,4-tetrol in the intracellular. MNXR62125_i, no gene assigned.
- H(+) + N-acetyl-D-glucosamine 6-phosphate + ADP <=> N-acetyl-beta-D-glucosamine + ATP in the intracellular. MNXR20567_i (EC 2.7.1.59), encoded by MetaCyc_GI6K_760_MONOMER.
- H2O + Asn-tRNA(Asn) <=> 2 H(+) + L-asparagine zwitterion + tRNA(Asn) in the intracellular. MNXR62606_i (EC 3.1.1.29), encoded by MetaCyc_GI6K_5_MONOMER.
- H2O + N-substituted aminoacyl-tRNA <=> an N-substituted amino acid + polynucleotide in the intracellular. MNXR61873_i (EC 3.1.1.29), encoded by MetaCyc_GI6K_5_MONOMER.
- glycolaldehyde + 2-amino-6-(hydroxymethyl)-7,8-dihydropteridin-4-ol <=> 7,8-dihydromonapterin in the intracellular. MNXR62226_i (EC 4.1.2.25), encoded by MetaCyc_GI6K_1487_MONOMER.